Terpenoid backbone biosynthesis in an organism or community that the file does not name
Subsystem of Anoxybacillus_SEED_model (itsamit/GCM), a genome-scale metabolic model of an organism or community that the file does not name. It holds 15 reactions and 14 genes.
The model file names no subsystems; reactions are grouped by the subsystem or pathway that their identifiers have in BiGG, VMH, KEGG or MetaCyc, so a group may be only a fragment of its pathway.

- NADPH + H+ + 1-Hydroxy-2-methyl-2-butenyl -> H2O + NADP + DMAPP in the cytosol_0. dimethyallyl diphosphate:NADP+ oxidoreductase (EC 1.17.1.2), encoded by fig|6666666.1000596.peg.3254.
- Isopentenyldiphosphate <-> DMAPP in the cytosol_0. Isopentenyl-diphosphate delta3-delta2-isomerase (EC 5.3.3.2), encoded by fig|6666666.1000596.peg.1299.
- Isopentenyldiphosphate + DMAPP -> PPi + H+ + Geranyldiphosphate in the cytosol_0. Dimethylallyl-diphosphate:isopentenyl-diphosphate (EC 2.5.1.1), encoded by unknown gene and fig|6666666.1000596.peg.1838 and unknown genes.
- Isopentenyldiphosphate + Geranyldiphosphate -> PPi + H+ + Farnesyldiphosphate in the cytosol_0. Geranyl-diphosphate:isopentenyl-diphosphate geranyltrans-transferase (EC 2.5.1.10), encoded by (unknown gene and fig|6666666.1000596.peg.1838 and unknown genes or fig|6666666.1000596.peg.1838.
- Isopentenyldiphosphate + Farnesyldiphosphate -> PPi + H+ + Geranylgeranyl in the cytosol_0. trans trans Farnesyl diphosphate isopentenyl diphosphate farnesyltranstransferase (EC 2.5.1.29), encoded by fig|6666666.1000596.peg.1674 or fig|6666666.1000596.peg.2563 or fig|6666666.1000596.peg.2553 or fig|6666666.1000596.peg.1679.
- 8 Isopentenyldiphosphate + Farnesyldiphosphate <-> 8 PPi + 8 H+ + Bactoprenyl in the cytosol_0. Undecaprenyl diphosphate synthase (EC 2.5.1.31), encoded by fig|6666666.1000596.peg.595.
- NADP + 2-C-methyl-D-erythritol4-phosphate <-> NADPH + H+ + 1-deoxy-D-xylulose5-phosphate in the cytosol_0. 1-Deoxy-D-xylulose-5-phosphate isomeroreductase (EC 1.1.1.267), encoded by fig|6666666.1000596.peg.597.
- NADH + H+ + 1-Hydroxy-2-methyl-2-butenyl -> H2O + NAD + DMAPP in the cytosol_0. 1-hydroxy-2-methyl-2-(E)-butenyl 4-diphosphate reductase (dmpp) (EC 1.17.1.2), encoded by fig|6666666.1000596.peg.3254.
- ATP + Mevalonic <-> ADP + H+ + 5-phosphomevalonate in the cytosol_0. ATP:(R)-mevalonate 5-phosphotransferase (EC 2.7.1.36), encoded by fig|6666666.1000596.peg.3355.
- NADH + H+ + 1-Hydroxy-2-methyl-2-butenyl -> H2O + NAD + Isopentenyldiphosphate in the cytosol_0. isopentenyl diphosphate NAD plus oxidoreductase (EC 1.17.1.2), encoded by fig|6666666.1000596.peg.3254.
- 2 NAD + CoA + Mevalonic <-> 2 NADH + 2 H+ + HMG-CoA in the cytosol_0. Mevalonate NAD plus oxidoreductase CoA acetylating (EC 1.1.1.88), encoded by fig|6666666.1000596.peg.1340.
- CTP + 2-C-methyl-D-erythritol4-phosphate <-> PPi + 4--cytidine5-diphospho-2-C-methyl-D-erythritol in the cytosol_0. CTP: 2-C-Methyl-D-erythritol 4-phosphate cytidylyltransferase (EC 2.7.7.60), encoded by fig|6666666.1000596.peg.4130.
- ATP + 4--cytidine5-diphospho-2-C-methyl-D-erythritol <-> ADP + H+ + 2-phospho-4--cytidine5-diphospho-2-C-methyl-D-erythritol in the cytosol_0. ATP 4 Cytidine 5 diphospho 2 C methyl D erythritol 2 phosphotransferase (EC 2.7.1.148), encoded by fig|6666666.1000596.peg.4023.
- 2-phospho-4--cytidine5-diphospho-2-C-methyl-D-erythritol <-> CMP + 2-C-methyl-D-erythritol2-4-cyclodiphosphate in the cytosol_0. 2 Phospho 4 cytidine 5 diphospho 2 C methyl D erythritol CMP lyase cyclizing (EC 4.6.1.12), encoded by fig|6666666.1000596.peg.4131.
- NADPH + H+ + 1-Hydroxy-2-methyl-2-butenyl -> H2O + NADP + Isopentenyldiphosphate in the cytosol_0. isopentenyl-diphosphate:NAD(P)+ oxidoreductase (EC 1.17.1.2), encoded by fig|6666666.1000596.peg.3254.

Genes: fig|6666666.1000596.peg.3254, fig|6666666.1000596.peg.1674, fig|6666666.1000596.peg.2563, fig|6666666.1000596.peg.2553, fig|6666666.1000596.peg.1679, fig|6666666.1000596.peg.597, fig|6666666.1000596.peg.1299, fig|6666666.1000596.peg.4131, fig|6666666.1000596.peg.4023, fig|6666666.1000596.peg.3355, fig|6666666.1000596.peg.1340, fig|6666666.1000596.peg.4130, fig|6666666.1000596.peg.1838, fig|6666666.1000596.peg.595